One subsystem of 279808.8 (emmamglass/PATHGENN), a genome-scale metabolic model of Staphylococcus haemolyticus JCSC1435: 10 reactions and 16 genes.
The model file names no subsystems; reactions are grouped by the subsystem or pathway that their identifiers have in BiGG, VMH, KEGG or MetaCyc, so a group may be only a fragment of its pathway.
The model names genes by KEGG entries, such as sha:SH0547. These are probably homologs, not this organism's own genes.

1. D-Glyceraldehyde:Nad+ Oxidoreductase, EC 1.2.1.3
   H2O + NAD + D-Glyceraldehyde → NADH + 2 H+ + Glycerate  (cytosol)
   Genes: sha:SH0547 or sha:SH0913 or sha:SH1033

2. Acyl-Coa:1,2-Diacyl-Sn-Glycerol O-Acyltransferase, EC 2.3.1.20
   Triglyceride + CoA ⇌ Acyl-CoA + 1,2-Diacyl-sn-glycerol  (cytosol)
   Genes: strc:AA958_27565

3. ATP:1,2-diacylglycerol 3-phosphotransferase, EC 2.7.1.107
   1,2-Diacyl-sn-glycerol + ATP ⇌ 1,2-diacyl-sn-glycerol 3-phosphate + ADP + H+  (cytosol)
   Genes: apr:Apre_0330 or prd:F7984_01180 or sha:SH1055

4. Phosphatidylglycerol:Membrane-Derived-Oligosaccharide-D-Glucose Glycerophosphotransferase, EC 2.7.8.20
   Phosphatidylglycerol + Diglucosyl-diacylglycerol ⇌ Glycerophosphoglycoglycerolipid + 1,2-Diacyl-sn-glycerol  (cytosol)
   Genes: sha:SH2179 or orn:DV701_17895

5. UDPglucose:1,2-diacylglycerol 3-D-glucosyltransferase, EC 2.4.1.157, 2.4.1.336
   UDP-glucose + 1,2-Diacyl-sn-glycerol ⇌ Glcbeta1->3acyl2Gro + UDP  (cytosol)
   Genes: sha:SH1942

6. Diglucosyl diacylglycerol synthase, EC 2.4.1.-, 2.4.1.315
   Glcbeta1->3acyl2Gro + UDP-glucose ⇌ Diglucosyl-diacylglycerol + UDP  (cytosol)
   Genes: sha:SH1942

7. Diacylglycerol Acylhydrolase, EC 3.1.1.3, 3.1.1.79
   H2O + 1,2-Diacyl-sn-glycerol ⇌ Carboxylic acid + H+ + Glyceride  (cytosol)
   Genes: sha:SH0168

8. Monoacylglycerol Acylhydrolase, EC 3.1.1.23, 3.1.1.79
   Glyceride + H2O ⇌ Glycerol + Carboxylic acid + H+  (cytosol)
   Genes: thb:N186_08475 or snl:BJD96_10735 or dmt:DESME_01210 or rup:DTQ70_08575

9. ATP:glycerol 3-phosphotransferase, EC 2.7.1.30
   ATP + Glycerol ⇌ ADP + H+ + Glycerol-3-phosphate  (cytosol)
   Genes: sha:SH1609

10. Triacylglycerol acylhydrolase, EC 3.1.1.3
   H2O + Triglyceride ⇌ 1,2-Diacyl-sn-glycerol + H+ + Fatty acid  (cytosol)
   Genes: sha:SH0168

Genes: apr:Apre_0330, prd:F7984_01180, sha:SH1055, sha:SH2179, orn:DV701_17895, thb:N186_08475, snl:BJD96_10735, dmt:DESME_01210, rup:DTQ70_08575, sha:SH0547, sha:SH0913, sha:SH1033, strc:AA958_27565, sha:SH1609, sha:SH1942, sha:SH0168

Subsystem: Glycerolipid metabolism